MIT1002_PriorityList_SEED_model (C-CoMP-STC/GEM-mit1002): alpha-Linolenic acid metabolism
Organism: Alteromonas macleodii
3 reactions and 1 gene.
The model file names no subsystems; reactions are grouped by the subsystem or pathway that their identifiers have in BiGG, VMH, KEGG or MetaCyc, so a group may be only a fragment of its pathway.

reaction | equation | compartment | EC | gene rule | PMID
rxn07687_c0: rxn07687 | 3-Hydroxy-OPC4-CoA <-> H2O + trans-2-Enoyl-OPC4-CoA | cytosol_0 | 4.2.1.17, 4.2.1.74 | MIT1002_01759 | -
rxn07679_c0: rxn07679 | 3-Hydroxy-OPC8-CoA <-> H2O + trans-2-Enoyl-OPC8-CoA | cytosol_0 | 4.2.1.17, 4.2.1.74 | MIT1002_01759 | -
rxn07683_c0: rxn07683 | 3-Hydroxy-OPC6-CoA <-> H2O + trans-2-Enoyl-OPC6-CoA | cytosol_0 | 4.2.1.17, 4.2.1.74 | MIT1002_01759 | -